filtered-Reactions.tbl (DriesClose/Validation-PaRMMoSaHN): pyruvate fermentation to ethanol I
Organism: an organism or community that the file does not name
19 reactions and 7 genes.

reaction | equation | compartment | EC | gene rule | PMID
rxn00157_c0: Acetyl-CoA:formate C-acetyltransferase | Pyruvate + CoA => Formate + Acetyl-CoA | cytosol | 2.3.1.54 | EGBHEG_18535 or EGBHEG_18545 | -
rxn00543_c0: Ethanol:NAD+ oxidoreductase | NAD + Ethanol <=> H+ + NADH + Acetaldehyde | cytosol | 1.1.1.1 | EGBHEG_22150 or EGBHEG_23635 | -
rxn00763_c0: Glycerol:NAD+ oxidoreductase | NAD + Glycerol <=> H+ + NADH + D-Glyceraldehyde | cytosol | 1.1.1.1 | EGBHEG_13255 or EGBHEG_22150 or EGBHEG_23635 | -
rxn01530_c0: Retinol:NAD+ oxidoreductase | NAD + Retinol <=> H+ + NADH + Retinal | cytosol | 1.1.1.1 | EGBHEG_22150 or EGBHEG_23635 | -
rxn01710_c0: Propane-1,3-diol:NAD+ 1-oxidoreductase | H+ + NADH + Propanal <=> NAD + Optal | cytosol | 1.1.1.1 | EGBHEG_00960 or EGBHEG_12345 or EGBHEG_22150 or EGBHEG_23635 | -
rxn01902_c0: Phenylethylalcohol:NAD+ oxidoreductase | NAD + 2-phenylethanol <=> H+ + NADH + alpha-Tolualdehyde | cytosol | 1.1.1.1 | EGBHEG_22150 or EGBHEG_23635 | -
rxn02996_c0: 4-Hydroxyphenylethanol:NAD+ oxidoreductase | NAD + Tyrosol <=> H+ + NADH + 4-Hydroxyphenylacetaldehyde | cytosol | 1.1.1.1 | EGBHEG_22150 or EGBHEG_23635 | -
rxn03282_c0: rxn03282 | NAD + 5beta-Cholestane-3alpha,7alpha,26-triol <=> H+ + NADH + 3alpha,7alpha-Dihydroxy-5beta-cholestan-26-al | cytosol | 1.1.1.1 | EGBHEG_22150 or EGBHEG_23635 | -
rxn03333_c0: 3,4-Dihydroxyphenylethyleneglycol:NAD+ oxidoreductase | NAD + 3,4-Dihydroxyphenylethyleneglycol <=> H+ + NADH + 3,4-Dihydroxymandelaldehyde | cytosol | 1.1.1.1 | EGBHEG_22150 or EGBHEG_23635 | -
rxn03955_c0: 3-Methylbutanol:NAD(P) oxidoreductase | NAD + Isoamyl alcohol <=> H+ + NADH + 3-Methylbutanal | cytosol | 1.1.1.1 | EGBHEG_22150 or EGBHEG_23635 | -
rxn04726_c0: 1-hydroxymethylnaphthalene:NAD+ oxidoreductase | NAD + 1-Naphthalenemethanol <=> H+ + NADH + 1-Naphthaldehyde | cytosol | 1.1.1.1 | EGBHEG_22150 or EGBHEG_23635 | -
rxn04736_c0: (2-naphthyl)methanol:NAD+ oxidoreductase | NAD + (2-Naphthyl)methanol <=> H+ + NADH + 2-Naphthaldehyde | cytosol | 1.1.1.1 | EGBHEG_22150 or EGBHEG_23635 | -
rxn04794_c0: propanoyl-CoA:formate C-propanoyltransferase | CoA + 2-Oxobutyrate => Formate + Propionyl-CoA | cytosol | 2.3.1.54 | EGBHEG_18535 or EGBHEG_18545 | -
rxn04908_c0: Trichloroethanol:NAD+ oxidoreductase | H+ + NADH + Chloral hydrate => H2O + NAD + Trichloroethanol | cytosol | 1.1.1.1 | EGBHEG_22150 or EGBHEG_23635 | -
rxn11809_c0: alcophosphamide:NAD+ oxidoreductase | H+ + NADH + Aldophosphamide <=> NAD + Alcophosphamide | cytosol | 1.1.1.1 | EGBHEG_22150 or EGBHEG_23635 | -
rxn11834_c0: 2-phenyl-1,3-propanediol monocarbamate:NAD+ oxidoreductase | NAD + 2-Phenyl-1,3-propanediol monocarbamate <=> H+ + NADH + 3-Carbamoyl-2-phenylpropionaldehyde | cytosol | 1.1.1.1 | EGBHEG_22150 or EGBHEG_23635 | -
rxn11838_c0: 4-hydroxy-5-phenyltetrahydro-1,3-oxazin-2-one:NAD+ oxidoreductase | NAD + 4-Hydroxy-5-phenyltetrahydro-1,3-oxazin-2-one <=> H+ + NADH + 5-Phenyl-1,3-oxazinane-2,4-dione | cytosol | 1.1.1.1 | EGBHEG_22150 or EGBHEG_23635 | -
rxn14054_c0: trans-3-Chloro-2-propene-1-ol:NAD+ oxidoreductase | NAD + trans-3-Chloro-2-propene-1-ol <=> H+ + NADH + 3-Chloroallyl aldehyde | cytosol | 1.1.1.1 | EGBHEG_22150 or EGBHEG_23635 | -
rxn14089_c0: cis-3-Chloro-2-propene-1-ol:NAD+ oxidoreductase | NAD + cis-3-Chloro-2-propene-1-ol <=> H+ + NADH + cis-3-Chloroallyl aldehyde | cytosol | 1.1.1.1 | EGBHEG_22150 or EGBHEG_23635 | -